Pathway: Sulfur cycle - Pseudomonas tensinigenes
KEGG pathway ptz01320
Organism: Pseudomonas tensinigenes (Prokaryotes > Bacteria > other Gammaproteobacteria > Pseudomonas)
The steps and any description are KEGG's general ones. This genome's genes are matched to them by orthology.
Class: Pathway map

## Assimilatory sulfate reduction, sulfate => H2S (module M00176, complete in this genome)
(1) Sulfate => Adenylyl sulfate. ATP + Sulfate <=> Diphosphate + Adenylyl sulfate (R00529, EC 2.7.7.4). Catalysed by bifunctional enzyme CysN/CysC: cysN (HU718_005510); sulfate adenylyltransferase subunit 2: cysD (HU718_005500).
(2) Adenylyl sulfate => 3'-Phosphoadenylyl sulfate. ATP + Adenylyl sulfate <=> ADP + 3'-Phosphoadenylyl sulfate (R00509, EC 2.7.1.25). Catalysed by bifunctional enzyme CysN/CysC: cysN.
(3) 3'-Phosphoadenylyl sulfate => Sulfite. Thioredoxin + 3'-Phosphoadenylyl sulfate <=> Thioredoxin disulfide + Sulfite + Adenosine 3',5'-bisphosphate (R02021, EC 1.8.4.8). Catalysed by phosphoadenosine phosphosulfate reductase: HU718_010060.
(4) Sulfite => Hydrogen sulfide. Hydrogen sulfide + 3 NADP+ + 3 H2O <=> Sulfite + 3 NADPH + 3 H+ (R00858, EC 1.8.1.2). Catalysed by sulfite reductase (NADPH) flavoprotein alpha-component: HU718_005100; sulfite reductase (NADPH) hemoprotein beta-component: HU718_013705, HU718_016275.

## Modules complete in this genome
Cysteine biosynthesis, serine => cysteine (M00021)
Assimilatory sulfate reduction, sulfate => H2S (M00176)
